One subsystem of NP_bin_55_pep (JianfengLiu1/Biohydrogen_GEMs_iMeta), a genome-scale metabolic model of an organism or community that the file does not name: 3 reactions and 4 genes.
The model file names no subsystems; reactions are grouped by the subsystem or pathway that their identifiers have in BiGG, VMH, KEGG or MetaCyc, so a group may be only a fragment of its pathway.

- Beta D-Galactose [extracellular space] + H+ [extracellular space] → Beta D-Galactose [cytosol] + H+ [cytosol]. GALt2_3, no gene assigned.
- H+ [extracellular space] + Sodium [extracellular space] → H+ [cytosol] + Sodium [cytosol]. NAt6, encoded by NP_bin_55_GM000572 or NP_bin_55_GM001119 or NP_bin_55_GM001194.
- L-Aspartate [extracellular space] + Sodium [extracellular space] → L-Aspartate [cytosol] + Sodium [cytosol]. Major Facilitator(MFS) TCDB:2.A.18.6.3, encoded by NP_bin_55_GM001356.

Genes: NP_bin_55_GM000572, NP_bin_55_GM001119, NP_bin_55_GM001194, NP_bin_55_GM001356

Subsystem: Secondary transporters